A KEGG organism pathway
Organism: Rhodococcus sp. JS3073 (Prokaryotes > Bacteria > Actinomycetota > Rhodococcus)
Projected from a reference pathway through KEGG orthologs, so not all of it need apply to this organism.
Only part of this genome's gene assignments is listed here.

Reaction sequence 1
(1) Catechol => cis,cis-Muconate. Catechol + Oxygen <=> cis,cis-Muconate (R00817, EC 1.13.11.1). Catalysed by catechol 1,2-dioxygenase: catA (OYT95_25960), catA (OYT95_26775), OYT95_29425, OYT95_39460.
(2) cis,cis-Muconate <=> (S)-5-Oxo-2,5-dihydrofuran-2-acetate (R06989, EC 5.5.1.1). Catalysed by muconate cycloisomerase: OYT95_26780.
(3) (S)-5-Oxo-2,5-dihydrofuran-2-acetate <=> 2-Oxo-2,3-dihydrofuran-5-acetate (R06990, EC 5.3.3.4). Catalysed by muconolactone D-isomerase: catC (OYT95_26785).
(4) 2-Oxo-2,3-dihydrofuran-5-acetate => 3-Oxoadipate. 2-Oxo-2,3-dihydrofuran-5-acetate + H2O <=> 3-Oxoadipate (R02991, EC 3.1.1.24). Catalysed by 3-oxoadipate enol-lactonase / 4-carboxymuconolactone decarboxylase: pcaD (OYT95_32095).

Further reactions
Cyclohexane-1-carbonyl-CoA => Cyclohex-1-ene-1-carbonyl-CoA. Cyclohexane-1-carbonyl-CoA + Acceptor <=> Cyclohex-1-ene-1-carbonyl-CoA + Reduced acceptor (R05619, EC 1.3.-.-). Catalysed by cyclohexanecarboxyl-CoA dehydrogenase: OYT95_25080.
2-Hydroxycyclohexane-1-carbonyl-CoA => 2-Oxocyclohexane-1-carbonyl-CoA. 2-Hydroxycyclohexane-1-carbonyl-CoA + NAD+ <=> 2-Oxocyclohexane-1-carbonyl-CoA + NADH + H+ (R05582, EC 1.1.1.-). Catalysed by 2-hydroxycyclohexanecarboxyl-CoA dehydrogenase: OYT95_23865.
Benzene => Phenol. Benzene + Oxygen + NADH + H+ <=> Phenol + NAD+ + H2O (R10042, EC 1.14.13.244). Catalysed by phenol/toluene 2-monooxygenase (NADH) P3/A3: isoA (OYT95_00895).
Phenol => Catechol. Phenol + Oxygen + NADH + H+ <=> Catechol + NAD+ + H2O (R10043, EC 1.14.13.244). Catalysed by phenol/toluene 2-monooxygenase (NADH) P3/A3: isoA.
Cyclohexane-1-carboxylate => trans-4-Hydroxycyclohexanecarboxylate. Cyclohexane-1-carboxylate + 2 Reduced ferredoxin + Oxygen + 2 H+ <=> trans-4-Hydroxycyclohexanecarboxylate + 2 Oxidized ferredoxin + H2O (R13327, EC 1.14.15.40). Catalysed by ferredoxin, 2Fe-2S: OYT95_25190.
Catechol => 2-Hydroxymuconate semialdehyde. Catechol + Oxygen <=> 2-Hydroxymuconate semialdehyde (R00816, EC 1.13.11.2). Catalysed by catechol 2,3-dioxygenase: OYT95_39510.
2-Hydroxymuconate semialdehyde => 2-Hydroxy-2,4-pentadienoate. 2-Hydroxy-2,4-pentadienoate + Formate <=> 2-Hydroxymuconate semialdehyde + H2O (R02604, EC 3.7.1.9). Catalysed by 2-hydroxymuconate-semialdehyde hydrolase: OYT95_20865.
2-Hydroxy-2,4-pentadienoate => 4-Hydroxy-2-oxopentanoate. 2-Hydroxy-2,4-pentadienoate + H2O <=> 4-Hydroxy-2-oxopentanoate (R02601, EC 4.2.1.80). Catalysed by 2-keto-4-pentenoate hydratase: OYT95_07665.
4-Hydroxy-2-oxopentanoate => Acetaldehyde + Pyruvate. Acetaldehyde + Pyruvate <=> 4-Hydroxy-2-oxopentanoate (R00750, EC 4.1.3.39). Catalysed by 4-hydroxy 2-oxovalerate aldolase: dmpG (OYT95_07655), dmpG (OYT95_14250), dmpG (OYT95_37775), dmpG (OYT95_41040).
Acetaldehyde <=> Acetyl-CoA. Acetaldehyde + CoA + NAD+ <=> Acetyl-CoA + NADH + H+ (R00228, EC 1.2.1.10). Catalysed by acetaldehyde dehydrogenase: OYT95_14255.
gamma-Oxalocrotonate => 2-Hydroxy-2,4-pentadienoate. gamma-Oxalocrotonate <=> 2-Hydroxy-2,4-pentadienoate + CO2 (R02602, EC 4.1.1.77). Catalysed by 2-oxo-3-hexenedioate decarboxylase: OYT95_20835, OYT95_41045.
2-Maleylacetate => 3-Oxoadipate. 3-Oxoadipate + NAD+ <=> 2-Maleylacetate + NADH + H+ (R02988, EC 1.3.1.32). Catalysed by maleylacetate reductase: OYT95_29420, OYT95_40680.
3-Oxoadipyl-CoA => Succinyl-CoA + Acetyl-CoA. Succinyl-CoA + Acetyl-CoA <=> CoA + 3-Oxoadipyl-CoA (R00829, EC 2.3.1.16). Catalysed by acetyl-CoA acyltransferase: OYT95_02545, OYT95_07575, OYT95_08965, OYT95_11305, OYT95_13360, OYT95_13825, OYT95_15510, OYT95_15550, OYT95_17395, OYT95_19505, OYT95_23385, OYT95_24825, OYT95_27200, OYT95_36325, OYT95_36380, OYT95_38860.
2-Maleylacetate => 3-Oxoadipate. 3-Oxoadipate + NADP+ <=> 2-Maleylacetate + NADPH + H+ (R02989, EC 1.3.1.32). Catalysed by maleylacetate reductase: OYT95_29420, OYT95_40680.
3,4-Dihydroxybenzoate => 3-Carboxy-cis,cis-muconate. 3,4-Dihydroxybenzoate + Oxygen <=> 3-Carboxy-cis,cis-muconate (R01631, EC 1.13.11.3). Catalysed by protocatechuate 3,4-dioxygenase, alpha subunit: pcaG (OYT95_32105); protocatechuate 3,4-dioxygenase, beta subunit: pcaH (OYT95_32110).
2-Carboxy-2,5-dihydro-5-oxofuran-2-acetate <=> 2-Oxo-2,3-dihydrofuran-5-acetate. 2-Carboxy-2,5-dihydro-5-oxofuran-2-acetate <=> 2-Oxo-2,3-dihydrofuran-5-acetate + CO2 (R03470, EC 4.1.1.44). Catalysed by 4-carboxymuconolactone decarboxylase: OYT95_25770; 3-oxoadipate enol-lactonase / 4-carboxymuconolactone decarboxylase: pcaD.
Parapyruvate => Pyruvate. Parapyruvate <=> 2 Pyruvate (R00008, EC 4.1.3.17). Catalysed by 4-hydroxy-4-methyl-2-oxoglutarate aldolase: OYT95_18015, OYT95_21855.
3-Hydroxypimeloyl-CoA => 3-Oxopimeloyl-CoA. 3-Hydroxypimeloyl-CoA + NAD+ <=> 3-Oxopimeloyl-CoA + NADH + H+ (R05305, EC 1.1.1.35). Catalysed by 3-hydroxyacyl-CoA dehydrogenase / enoyl-CoA hydratase / 3-hydroxybutyryl-CoA epimerase: OYT95_05975, OYT95_16045.
3-Oxopimeloyl-CoA => Glutaryl-CoA. 3-Oxopimeloyl-CoA + CoA <=> Glutaryl-CoA + Acetyl-CoA (R05586, EC 2.3.1.16). Catalysed by acetyl-CoA acyltransferase: OYT95_02545, OYT95_07575, OYT95_08965, OYT95_11305, OYT95_13360, OYT95_13825, OYT95_15510, OYT95_15550, OYT95_17395, OYT95_19505, OYT95_23385, OYT95_24825, OYT95_27200, OYT95_36325, OYT95_36380, OYT95_38860.
Glutaryl-CoA => Crotonoyl-CoA. Glutaryl-CoA + Electron-transferring flavoprotein <=> Crotonoyl-CoA + Reduced electron-transferring flavoprotein + CO2 (R02488, EC 1.3.8.6). Catalysed by glutaryl-CoA dehydrogenase: OYT95_01510, OYT95_27150, OYT95_35190.
Crotonoyl-CoA => (S)-3-Hydroxybutanoyl-CoA. (S)-3-Hydroxybutanoyl-CoA <=> Crotonoyl-CoA + H2O (R03026, EC 4.2.1.17). Catalysed by enoyl-CoA hydratase: OYT95_01160, OYT95_01870, OYT95_01905, OYT95_04225, OYT95_16645, OYT95_23345, OYT95_30955; 3-hydroxyacyl-CoA dehydrogenase / enoyl-CoA hydratase / 3-hydroxybutyryl-CoA epimerase: OYT95_05975, OYT95_16045.
Acetoacetyl-CoA => Acetyl-CoA. 2 Acetyl-CoA <=> CoA + Acetoacetyl-CoA (R00238, EC 2.3.1.16, 2.3.1.9). Catalysed by acetyl-CoA C-acetyltransferase: OYT95_05980, OYT95_07440, OYT95_08170, OYT95_10250, OYT95_10615, OYT95_13335, OYT95_16050, OYT95_17710, OYT95_20295, OYT95_21020, OYT95_22895, OYT95_22905, OYT95_25950, OYT95_29335, OYT95_30520, OYT95_31380, OYT95_32085, OYT95_34845, OYT95_39290, OYT95_41560, OYT95_41885; acetyl-CoA acyltransferase: OYT95_02545, OYT95_07575, OYT95_08965, OYT95_11305, OYT95_13360, OYT95_13825, OYT95_15510, OYT95_15550, OYT95_17395, OYT95_19505, OYT95_23385, OYT95_24825, OYT95_27200, OYT95_36325, OYT95_36380, OYT95_38860.
2-Pyrone-4,6-dicarboxylate => (1E)-4-Oxobut-1-ene-1,2,4-tricarboxylate. 2-Pyrone-4,6-dicarboxylate + H2O <=> (1E)-4-Oxobut-1-ene-1,2,4-tricarboxylate (R04277, EC 3.1.1.57). Catalysed by 2-pyrone-4,6-dicarboxylate lactonase: OYT95_18005.
4-Carboxy-4-hydroxy-2-oxoadipate <=> Oxaloacetate + Pyruvate (R00350, EC 4.1.3.17). Catalysed by 4-hydroxy-4-methyl-2-oxoglutarate aldolase: OYT95_18015, OYT95_21855.
3-Sulfocatechol => 2-Hydroxymuconate. 3-Sulfocatechol + Oxygen + H2O <=> 2-Hydroxymuconate + Sulfite (R07795, EC 1.13.11.2). Catalysed by catechol 2,3-dioxygenase: OYT95_39510.
Benzoate => (1R,6S)-1,6-Dihydroxycyclohexa-2,4-diene-1-carboxylate. Benzoate + NADH + H+ + Oxygen <=> (1R,6S)-1,6-Dihydroxycyclohexa-2,4-diene-1-carboxylate + NAD+ (R05621, EC 1.14.12.10). Catalysed by benzoate/toluate 1,2-dioxygenase subunit alpha: benA (OYT95_26720); benzoate/toluate 1,2-dioxygenase subunit beta: benB (OYT95_26715); benzoate/toluate 1,2-dioxygenase reductase component: isoF (OYT95_00920), benC (OYT95_26710).
(1R,6S)-1,6-Dihydroxycyclohexa-2,4-diene-1-carboxylate => Catechol. (1R,6S)-1,6-Dihydroxycyclohexa-2,4-diene-1-carboxylate + NAD+ <=> Catechol + NADH + CO2 + H+ (R00813, EC 1.3.1.25). Catalysed by dihydroxycyclohexadiene carboxylate dehydrogenase: OYT95_26705.
Benzoate => (1R,6S)-1,6-Dihydroxycyclohexa-2,4-diene-1-carboxylate. Benzoate + NADPH + H+ + Oxygen <=> (1R,6S)-1,6-Dihydroxycyclohexa-2,4-diene-1-carboxylate + NADP+ (R05622, EC 1.14.12.10). Catalysed by benzoate/toluate 1,2-dioxygenase subunit alpha: benA; benzoate/toluate 1,2-dioxygenase subunit beta: benB; benzoate/toluate 1,2-dioxygenase reductase component: isoF, benC.
Resorcinol => Benzene-1,2,4-triol. Resorcinol + NADH + H+ + Oxygen <=> Benzene-1,2,4-triol + NAD+ + H2O (R11347, EC 1.14.13.220). Catalysed by resorcinol 4-hydroxylase (NADH): OYT95_29410.

Name of this pathway: Benzoate degradation - Rhodococcus sp. JS3073
KEGG pathway rhjs00362
Class: Metabolism > Xenobiotics biodegradation and metabolism

Modules complete in this genome
Benzoate degradation, benzoate => catechol / methylbenzoate => methylcatechol (M00551)
Catechol ortho-cleavage, catechol => 3-oxoadipate (M00568)
Catechol meta-cleavage, catechol => acetyl-CoA / 4-methylcatechol => propanoyl-CoA (M00569)
